One subsystem of Lactobacillus sakei strain RI-404 (Tjmoutinho/Lactobacillus), a genome-scale metabolic model of Latilactobacillus sakei: 3 reactions and 3 genes.
The model file names no subsystems; reactions are grouped by the subsystem or pathway that their identifiers have in BiGG, VMH, KEGG or MetaCyc, so a group may be only a fragment of its pathway.

1. glutamate racemase, EC 5.1.1.3
   L-Glutamate <-> D-Glutamate  (cytosol)
   Genes: 1599__SBML_DOT(SBML_DOT__peg_._1017

2. UDP-N-acetylmuramoyl-L-alanine:D-glutamate ligase(ADP-forming), EC 6.3.2.9
   ATP + D-Glutamate + UDP-N-acetylmuramoyl-L-alanine -> ADP + Phosphate + H+ + UDP-N-acetylmuramoyl-L-alanyl-D-glutamate  (cytosol)
   Genes: 1599__SBML_DOT(SBML_DOT__peg_._334

3. UDP-N-acetylmuramate:L-alanine ligase (ADP-forming), EC 6.3.2.8
   ATP + L-Alanine + UDP-MurNAc -> ADP + Phosphate + H+ + UDP-N-acetylmuramoyl-L-alanine  (cytosol)

Genes: 1599__SBML_DOT, SBML_DOT__peg_._334, SBML_DOT__peg_._1017

Subsystem: D-Glutamine and D-glutamate metabolism